AGORA2 Staphylococcus aureus subsp aureus C101: Beta-alanine metabolism
Organism: Staphylococcus aureus subsp aureus C101
4 reactions and 3 genes.

1. Aminobutyraldehyde Dehydrogenase, EC 1.2.1.-, 1.2.1.19, 1.2.1.3
   4-Aminobutanal + H2O + NAD+ → 4-Aminobutanoate + 2 H+ + NADH  (cytosol)
   Genes: SARG_RS14625 or SARG_RS15545

2. 4-Aminobutyraldehyde:nad[c]+ oxidoreductase, EC 1.2.1.3
   4-Aminobutanal + H2O + NADP+ ⇌ 4-Aminobutanoate + 2 H+ + NADPH  (cytosol)
   Genes: SARG_RS14625 or SARG_RS15545

3. Aspartate 1-Decarboxylase, EC 4.1.1.11, 4.1.1.15
   L-aspartate + H+ → beta-alanine + CO2  (cytosol)
   Genes: 585149.6.74.peg

4. Beta-Aminopropion Aldehyde:NAD+ Oxidoreductase
   beta-Aminopropion aldehyde + H2O + NAD+ → beta-alanine + 2 H+ + NADH  (cytosol)
   Genes: SARG_RS15545 or SARG_RS14625

Genes: SARG_RS14625, SARG_RS15545, 585149.6.74.peg